A KEGG organism pathway
Organism: Paenibacillus polymyxa M1 (Prokaryotes > Bacteria > Bacilli > Paenibacillus)
Derived from the reference map by orthology, which does not show that the pathway is active here.

## Reactions
  4-Methylcatechol => 2-Hydroxy-5-methyl-cis,cis-muconic semialdehyde. 4-Methylcatechol + Oxygen <=> 2-Hydroxy-5-methyl-cis,cis-muconic semialdehyde (R05295, EC 1.13.11.2). Catalysed by catechol 2,3-dioxygenase: yfiE (PPM_2510).
  2,3-Dihydroxytoluene => 2-Hydroxy-6-keto-2,4-heptadienoate. 2,3-Dihydroxytoluene + Oxygen <=> 2-Hydroxy-6-keto-2,4-heptadienoate (R04089, EC 1.13.11.2). Catalysed by catechol 2,3-dioxygenase: yfiE.

The pathway described above: Xylene degradation - Paenibacillus polymyxa M1
KEGG pathway ppo00622
Class: Metabolism > Xenobiotics biodegradation and metabolism
